# Biotin metabolism - Xylella fastidiosa MUL0034
KEGG pathway xfl00780
Organism: Xylella fastidiosa MUL0034 (Prokaryotes > Bacteria > other Gammaproteobacteria > Xylella)
Projected from a reference pathway through KEGG orthologs, so not all of it need apply to this organism.
Only part of this genome's gene assignments is listed here.
Class: Metabolism > Metabolism of cofactors and vitamins

Biotin biosynthesis, pimeloyl-ACP/CoA => biotin (module M00123, complete in this genome)
1. Pimeloyl-[acyl-carrier protein] => 8-Amino-7-oxononanoate. Pimeloyl-[acyl-carrier protein] + L-Alanine <=> 8-Amino-7-oxononanoate + Acyl-carrier protein + CO2 (R10124, EC 2.3.1.47). Catalysed by 8-amino-7-oxononanoate synthase: P303_02565.
2. New starting compound: Pimeloyl-CoA => 8-Amino-7-oxononanoate. Pimeloyl-CoA + L-Alanine <=> 8-Amino-7-oxononanoate + CoA + CO2 (R03210, EC 2.3.1.47). Catalysed by 8-amino-7-oxononanoate synthase: P303_02565.
3. 8-Amino-7-oxononanoate => 7,8-Diaminononanoate. S-Adenosyl-L-methionine + 8-Amino-7-oxononanoate <=> S-Adenosyl-4-methylthio-2-oxobutanoate + 7,8-Diaminononanoate (R03231, EC 2.6.1.62). Catalysed by adenosylmethionine---8-amino-7-oxononanoate aminotransferase: P303_11120.
4. 7,8-Diaminononanoate => Dethiobiotin. ATP + 7,8-Diaminononanoate + CO2 <=> ADP + Orthophosphate + Dethiobiotin (R03182, EC 6.3.3.3). Catalysed by dethiobiotin synthetase: P303_07215.
5. Dethiobiotin => Biotin. Dethiobiotin + Sulfur donor + 2 S-Adenosyl-L-methionine + 2 e- + 2 H+ <=> Biotin + 2 L-Methionine + 2 5'-Deoxyadenosine (R01078, EC 2.8.1.6). Catalysed by biotin synthase: P303_11720.

Pimeloyl-ACP biosynthesis, BioC-BioH pathway, malonyl-ACP => pimeloyl-ACP (module M00572, partly present)
1. Malonyl-[acyl-carrier protein] => Malonyl-[acp] methyl ester. S-Adenosyl-L-methionine + Malonyl-[acyl-carrier protein] <=> S-Adenosyl-L-homocysteine + Malonyl-[acp] methyl ester (R09543, EC 2.1.1.197). Catalysed by malonyl-CoA O-methyltransferase: P303_03875.
2. Malonyl-[acp] methyl ester => 3-Ketoglutaryl-[acp] methyl ester. Malonyl-[acp] methyl ester + Malonyl-[acyl-carrier protein] <=> 3-Ketoglutaryl-[acp] methyl ester + CO2 + Acyl-carrier protein (R10115, EC 2.3.1.179, 2.3.1.41). Catalysed by 3-oxoacyl-[acyl-carrier-protein] synthase I: P303_05335; 3-oxoacyl-[acyl-carrier-protein] synthase II: P303_07250.
3. 3-Ketoglutaryl-[acp] methyl ester => 3-Hydroxyglutaryl-[acp] methyl ester. 3-Ketoglutaryl-[acp] methyl ester + NADPH + H+ <=> 3-Hydroxyglutaryl-[acp] methyl ester + NADP+ (R10116, EC 1.1.1.100). Catalysed by 3-oxoacyl-[acyl-carrier protein] reductase: P303_07260, P303_11200.
4. 3-Hydroxyglutaryl-[acp] methyl ester => Enoylglutaryl-[acp] methyl ester. 3-Hydroxyglutaryl-[acp] methyl ester <=> Enoylglutaryl-[acp] methyl ester + H2O (R10117, EC 4.2.1.59). Catalysed by 3-hydroxyacyl-[acyl-carrier-protein] dehydratase: P303_00405, P303_01085.
5. Enoylglutaryl-[acp] methyl ester => Glutaryl-[acp] methyl ester. Reaction R10118.
6. Glutaryl-[acp] methyl ester => 3-Ketopimeloyl-[acp] methyl ester. Glutaryl-[acp] methyl ester + Malonyl-[acyl-carrier protein] <=> 3-Ketopimeloyl-[acp] methyl ester + CO2 + Acyl-carrier protein (R10119, EC 2.3.1.179, 2.3.1.41). Catalysed by 3-oxoacyl-[acyl-carrier-protein] synthase I: P303_05335; 3-oxoacyl-[acyl-carrier-protein] synthase II: P303_07250.
7. 3-Ketopimeloyl-[acp] methyl ester => 3-Hydroxypimeloyl-[acp] methyl ester. 3-Ketopimeloyl-[acp] methyl ester + NADPH + H+ <=> 3-Hydroxypimeloyl-[acp] methyl ester + NADP+ (R10120, EC 1.1.1.100). Catalysed by 3-oxoacyl-[acyl-carrier protein] reductase: P303_07260, P303_11200.
8. 3-Hydroxypimeloyl-[acp] methyl ester => Enoylpimeloyl-[acp] methyl ester. 3-Hydroxypimeloyl-[acp] methyl ester <=> Enoylpimeloyl-[acp] methyl ester + H2O (R10121, EC 4.2.1.59). Catalysed by 3-hydroxyacyl-[acyl-carrier-protein] dehydratase: P303_00405, P303_01085.
9. Enoylpimeloyl-[acp] methyl ester => Pimeloyl-[acyl-carrier protein] methyl ester. Reaction R10122.
10. Pimeloyl-[acyl-carrier protein] methyl ester => Pimeloyl-[acyl-carrier protein]. Pimeloyl-[acyl-carrier protein] methyl ester + H2O <=> Pimeloyl-[acyl-carrier protein] + Methanol (R09725, EC 3.1.1.85). Catalysed by pimeloyl-[acyl-carrier protein] methyl ester esterase: P303_02560.

Further reactions
- 8-Amino-7-(carboxyamino)nonanoate => Dethiobiotin. 8-Amino-7-(carboxyamino)nonanoate + ATP <=> Dethiobiotin + ADP + Orthophosphate (R12934, EC 6.3.3.3). Catalysed by dethiobiotin synthetase: P303_07215.
- Biotin => Biotinyl-5'-AMP. ATP + Biotin <=> Diphosphate + Biotinyl-5'-AMP (R01074, EC 6.3.4.15). Catalysed by BirA family transcriptional regulator, biotin operon repressor / biotin---[acetyl-CoA-carboxylase] ligase: P303_09285.
- Biotinyl-5'-AMP => Holo-[carboxylase]. Biotinyl-5'-AMP + Apo-[carboxylase] <=> AMP + Holo-[carboxylase] (R05145, EC 6.3.4.15). Catalysed by BirA family transcriptional regulator, biotin operon repressor / biotin---[acetyl-CoA-carboxylase] ligase: P303_09285.

Modules complete in this genome
- Biotin biosynthesis, pimeloyl-ACP/CoA => biotin (M00123)
